Metabolic pathways - Mycolicibacterium crocinum (part 8 of 9)
KEGG pathway mcro01100
Organism: Mycolicibacterium crocinum (Prokaryotes > Bacteria > Actinomycetota > Mycolicibacterium)
The steps and any description are KEGG's general ones. This genome's genes are matched to them by orthology.

Further reactions
* Indole-3-acetaldehyde <=> Indole-3-acetate. Indole-3-acetaldehyde + NAD+ + H2O <=> Indole-3-acetate + NADH + H+ (R02678, EC 1.2.1.3). Catalysed by aldehyde dehydrogenase (NAD+): MI149_01480, MI149_02045, MI149_15460, MI149_16915, MI149_17410, MI149_19345, MI149_21760, MI149_22020, MI149_23730, MI149_25050, MI149_25725.
* (Indol-3-yl)acetamide <=> Indole-3-acetate. (Indol-3-yl)acetamide + H2O <=> Indole-3-acetate + Ammonia (R03096, EC 3.5.1.4). Catalysed by amidase: MI149_11405, MI149_16435, MI149_20025, MI149_22800.
* (Indol-3-yl)acetamide <=> 3-Indoleacetonitrile. (Indol-3-yl)acetamide <=> 3-Indoleacetonitrile + H2O (R04020, EC 4.2.1.84). Catalysed by nitrile hydratase subunit alpha: nthA (MI149_06230); nitrile hydratase subunit beta: nthB (MI149_06225).
* 3-Oxoadipyl-CoA <=> 3-Oxoadipate. Succinyl-CoA + 3-Oxoadipate <=> Succinate + 3-Oxoadipyl-CoA (R02990, EC 2.8.3.6). Catalysed by 3-oxoadipate CoA-transferase, alpha subunit: MI149_00575; 3-oxoadipate CoA-transferase, beta subunit: MI149_00580.
* 3-Hydroxyanthranilate <=> Cinnavalininate. 2 3-Hydroxyanthranilate + 4 Oxygen <=> Cinnavalininate + 2 Superoxide + 2 Hydrogen peroxide + 2 H+ (R02670, EC 1.11.1.21, 1.11.1.6). Catalysed by catalase: MI149_13350, MI149_27220; catalase-peroxidase: katG.
* Nicotinate D-ribonucleotide <=> Nicotinate. Nicotinate D-ribonucleotide + Diphosphate + ADP + Orthophosphate <=> Nicotinate + 5-Phospho-alpha-D-ribose 1-diphosphate + ATP + H2O + H+ (R01724, EC 6.3.4.21). Catalysed by nicotinate phosphoribosyltransferase: MI149_22180.
* Nicotinate <=> Nicotinamide. Nicotinamide + H2O <=> Nicotinate + Ammonia (R01268, EC 3.5.1.19). Catalysed by nicotinamidase/pyrazinamidase: MI149_15145.
* Nicotinate D-ribonucleotide <=> Deamino-NAD+. Deamino-NAD+ + H2O <=> AMP + Nicotinate D-ribonucleotide (R03004, EC 3.6.1.22, 3.6.1.9). Catalysed by NAD+ diphosphatase: nudC (MI149_08815); nucleoside triphosphate diphosphatase: MI149_23565.
* Nicotinate D-ribonucleotide <=> Nicotinate D-ribonucleoside. Nicotinate D-ribonucleotide + H2O <=> Nicotinate D-ribonucleoside + Orthophosphate (R03346, EC 3.1.3.5). Catalysed by 5'-nucleotidase: MI149_24720; 5'-nucleotidase: MI149_11325.
* Nicotinate D-ribonucleoside <=> Nicotinate. Nicotinate D-ribonucleoside + Orthophosphate <=> Nicotinate + alpha-D-Ribose 1-phosphate + H+ (R02295, EC 2.4.2.1). Catalysed by purine-nucleoside phosphorylase: MI149_07960.
* NAD+ <=> NADP+. ATP + NAD+ <=> ADP + NADP+ (R00104, EC 2.7.1.23). Catalysed by NAD+ kinase: MI149_17825.
* NAD+ <=> NADP+. NADPH + NAD+ <=> NADP+ + NADH (R00112, EC 1.6.1.1). Catalysed by NAD(P) transhydrogenase: sthA (MI149_12375).
* NAD+ <=> Nicotinamide. NAD+ + Histone N6-acetyl-L-lysine + H2O <=> Nicotinamide + Histone-L-lysine + O-Acetyl-ADP-ribose + H+ (R10633, EC 2.3.1.286). Catalysed by NAD-dependent protein deacetylase/lipoamidase: MI149_06980.
* NAD+ <=> Nicotinamide. NAD+ + Protein N6-acetyl-L-lysine + H2O <=> Nicotinamide + Protein lysine + O-Acetyl-ADP-ribose + H+ (R10634, EC 2.3.1.286). Catalysed by NAD-dependent protein deacetylase/lipoamidase: MI149_06980.
* NAD+ <=> NADP+. NADPH + NAD+ + H+ <=> NADP+ + NADH + H+ (R13176, EC 7.1.1.1). Catalysed by proton-translocating NAD(P)+ transhydrogenase subunit alpha: MI149_01510; proton-translocating NAD(P)+ transhydrogenase subunit beta: pntB (MI149_01505).
* dGDP <=> dGTP. dGTP + Pyruvate <=> dGDP + Phosphoenolpyruvate (R01858, EC 2.7.1.40). Catalysed by pyruvate kinase: pyk, MI149_18740.
* dGDP <=> dGMP. ATP + dGMP <=> ADP + dGDP (R02090, EC 2.7.4.8). Catalysed by guanylate kinase: gmk.
* dCDP <=> dCMP. ATP + dCMP <=> ADP + dCDP (R01665, EC 2.7.4.25). Catalysed by CMP/dCMP kinase: cmk.
* Links Enzyme N6-(lipoyl)lysine + 4-Methyl-2-oxopentanoate and [Dihydrolipoyllysine-residue (2-methylpropanoyl)transferase] S-(3-methylbutanoyl)dihydrolipoyllysine. 4-Methyl-2-oxopentanoate + Enzyme N6-(lipoyl)lysine <=> [Dihydrolipoyllysine-residue (2-methylpropanoyl)transferase] S-(3-methylbutanoyl)dihydrolipoyllysine + CO2 (R01702, EC 1.2.4.4). Catalysed by 2-oxoisovalerate dehydrogenase E1 component subunit alpha: pdhA; 2-oxoisovalerate dehydrogenase E1 component subunit beta: MI149_21175.
* L-Alanine <=> Pyruvate. L-Alanine + NAD+ + H2O <=> Pyruvate + Ammonia + NADH + H+ (R00396, EC 1.4.1.1). Catalysed by alanine dehydrogenase: ald (MI149_12000).
* L-Alanine <=> D-Alanine (R00401, EC 5.1.1.1). Catalysed by alanine racemase: alr (MI149_07230).
* Formate <=> CO2. Formate + NAD+ <=> H+ + CO2 + NADH (R00519, EC 1.17.1.9). Catalysed by formate dehydrogenase major subunit: MI149_12625; formate dehydrogenase iron-sulfur subunit: MI149_12630.
* L-Citrulline <=> L-Arginine. L-Arginine + H2O <=> L-Citrulline + Ammonia (R00552, EC 3.5.3.6). Catalysed by arginine deiminase: arcA (MI149_05750), arcA (MI149_23735).
* 4-Guanidinobutanamide <=> 4-Guanidinobutanoate. 4-Guanidinobutanamide + H2O <=> 4-Guanidinobutanoate + Ammonia (R03180, EC 3.5.1.4). Catalysed by amidase: MI149_11405, MI149_16435, MI149_20025, MI149_22800.
* Indole <=> L-Tryptophan. L-Serine + Indole <=> L-Tryptophan + H2O (R00674, EC 4.2.1.20). Catalysed by tryptophan synthase alpha chain: trpA; tryptophan synthase beta chain: trpB.
* Pyridoxal phosphate <=> Pyridoxamine phosphate. Pyridoxamine phosphate + H2O + Oxygen <=> Pyridoxal phosphate + Ammonia + Hydrogen peroxide (R00277, EC 1.4.3.5). Catalysed by pyridoxamine 5'-phosphate oxidase: pdxH.
* D-Gluconic acid <=> 6-Phospho-D-gluconate. ATP + D-Gluconic acid <=> ADP + 6-Phospho-D-gluconate (R01737, EC 2.7.1.12). Catalysed by gluconokinase: MI149_15085.
* O-Phospho-L-serine <=> L-Cysteine. O-Phospho-L-serine + Hydrogen sulfide <=> L-Cysteine + Orthophosphate (R07274, EC 2.5.1.47). Catalysed by cysteine synthase: MI149_07660, MI149_26950, cysK.
* Tryptamine <=> Indole-3-acetaldehyde. Tryptamine + H2O + Oxygen <=> Indole-3-acetaldehyde + Ammonia + Hydrogen peroxide (R02173, EC 1.4.3.4). Catalysed by monoamine oxidase: MI149_09170, MI149_20720, MI149_27525.
* Androstenedione <=> Androsta-1,4-diene-3,17-dione. Androstenedione + Acceptor <=> Androsta-1,4-diene-3,17-dione + Reduced acceptor (R09884, EC 1.3.99.4). Catalysed by 3-oxosteroid 1-dehydrogenase: MI149_15275, MI149_15390, MI149_21560, MI149_26175.
* Androsta-1,4-diene-3,17-dione <=> 9alpha-Hydroxyandrosta-1,4-diene-3,17-dione. Androsta-1,4-diene-3,17-dione + 2 Reduced ferredoxin + 2 H+ + Oxygen <=> 9alpha-Hydroxyandrosta-1,4-diene-3,17-dione + 2 Oxidized ferredoxin + H2O (R09860, EC 1.14.15.30). Catalysed by 3-ketosteroid 9alpha-monooxygenase subunit A: MI149_00375, MI149_15395, MI149_21050, MI149_25025, MI149_26115; 3-ketosteroid 9alpha-monooxygenase subunit B: MI149_11665, MI149_15520, MI149_26370.
* 3-Hydroxy-9,10-secoandrosta-1,3,5(10)-triene-9,17-dione <=> 3,4-Dihydroxy-9,10-secoandrosta-1,3,5(10)-triene-9,17-dione. 3-Hydroxy-9,10-secoandrosta-1,3,5(10)-triene-9,17-dione + Reduced FMN + Oxygen <=> 3,4-Dihydroxy-9,10-secoandrosta-1,3,5(10)-triene-9,17-dione + FMN + H2O (R09819, EC 1.14.14.12). Catalysed by 3-hydroxy-9,10-secoandrosta-1,3,5(10)-triene-9,17-dione monooxygenase: MI149_13770, MI149_15515, MI149_15565, MI149_26365; 3-hydroxy-9,10-secoandrosta-1,3,5(10)-triene-9,17-dione monooxygenase reductase component: MI149_26355.
* 3,4-Dihydroxy-9,10-secoandrosta-1,3,5(10)-triene-9,17-dione <=> 3-Hydroxy-5,9,17-trioxo-4,5:9,10-disecoandrosta-1(10),2-dien-4-oate. 3,4-Dihydroxy-9,10-secoandrosta-1,3,5(10)-triene-9,17-dione + Oxygen <=> 3-Hydroxy-5,9,17-trioxo-4,5:9,10-disecoandrosta-1(10),2-dien-4-oate (R04597, EC 1.13.11.25). Catalysed by 3,4-dihydroxy-9,10-secoandrosta-1,3,5(10)-triene-9,17-dione 4,5-dioxygenase: bphC (MI149_15510), bphC (MI149_15560), MI149_26360.
* 3-Hydroxy-5,9,17-trioxo-4,5:9,10-disecoandrosta-1(10),2-dien-4-oate <=> 3-[(3aS,4S,7aS)-7a-Methyl-1,5-dioxo-octahydro-1H-inden-4-yl]propanoate. 3-Hydroxy-5,9,17-trioxo-4,5:9,10-disecoandrosta-1(10),2-dien-4-oate + H2O <=> 3-[(3aS,4S,7aS)-7a-Methyl-1,5-dioxo-octahydro-1H-inden-4-yl]propanoate + (2Z,4Z)-2-Hydroxyhexa-2,4-dienoate (R09883, EC 3.7.1.17). Catalysed by 4,5:9,10-diseco-3-hydroxy-5,9,17-trioxoandrosta-1(10),2-diene-4-oate hydrolase: MI149_09950.
* 3-[(3aS,4S,7aS)-7a-Methyl-1,5-dioxo-octahydro-1H-inden-4-yl]propanoate <=> 3-[(3aS,4S,7aS)-7a-Methyl-1,5-dioxo-octahydro-1H-inden-4-yl]propanoyl-CoA. ATP + 3-[(3aS,4S,7aS)-7a-Methyl-1,5-dioxo-octahydro-1H-inden-4-yl]propanoate + CoA <=> AMP + Diphosphate + 3-[(3aS,4S,7aS)-7a-Methyl-1,5-dioxo-octahydro-1H-inden-4-yl]propanoyl-CoA (R10769, EC 6.2.1.41). Catalysed by HIP---CoA ligase: MI149_21470, fadD3 (MI149_26310).
* Thymine <=> Thymidine. Thymidine + Orthophosphate <=> Thymine + 2-Deoxy-D-ribose 1-phosphate (R01570, EC 2.4.2.4). Catalysed by thymidine phosphorylase: MI149_07880.
* dTTP <=> dTMP. dTTP + H2O <=> dTMP + Diphosphate (R11323, EC 3.6.1.9, 3.6.1.-). Catalysed by nucleoside triphosphate diphosphatase: MI149_23565; nucleoside triphosphate pyrophosphatase: MI149_08240.
* Thymidine <=> dTMP. dTMP + H2O <=> Thymidine + Orthophosphate (R01569, EC 3.1.3.5). Catalysed by 5'-nucleotidase: MI149_24720; 5'-nucleotidase: MI149_11325.
* Toluene <=> o-Cresol. Toluene + Oxygen + NADH + H+ <=> o-Cresol + NAD+ + H2O (R03560, EC 1.14.13.243). Catalysed by phenol/toluene 2-monooxygenase (NADH) P3/A3: MI149_22730; phenol/toluene 2-monooxygenase (NADH) P2/A2: MI149_22720.
* o-Cresol <=> 2,3-Dihydroxytoluene. o-Cresol + Oxygen + NADH + H+ <=> 2,3-Dihydroxytoluene + NAD+ + H2O (R03608, EC 1.14.13.243). Catalysed by phenol/toluene 2-monooxygenase (NADH) P3/A3: MI149_22730; phenol/toluene 2-monooxygenase (NADH) P2/A2: MI149_22720.
* 7,8-Diaminononanoate <=> 8-Amino-7-(carboxyamino)nonanoate. 7,8-Diaminononanoate + CO2 <=> 8-Amino-7-(carboxyamino)nonanoate (R12933, EC 6.3.3.3). Catalysed by dethiobiotin synthetase: bioD.
* 3-Hydroxypimeloyl-CoA <=> 3-Oxopimeloyl-CoA. 3-Hydroxypimeloyl-CoA + NAD+ <=> 3-Oxopimeloyl-CoA + NADH + H+ (R05305, EC 1.1.1.35). Catalysed by 3-hydroxyacyl-CoA dehydrogenase / enoyl-CoA hydratase / 3-hydroxybutyryl-CoA epimerase: MI149_24885.
* 3-Oxopimeloyl-CoA <=> Glutaryl-CoA. 3-Oxopimeloyl-CoA + CoA <=> Glutaryl-CoA + Acetyl-CoA (R05586, EC 2.3.1.16). Catalysed by acetyl-CoA acyltransferase: MI149_06435, MI149_06900, MI149_13495, MI149_15980, MI149_21880, MI149_21945.
* Biotin <=> Biotinyl-5'-AMP. ATP + Biotin <=> Diphosphate + Biotinyl-5'-AMP (R01074, EC 6.3.4.15). Catalysed by BirA family transcriptional regulator, biotin operon repressor / biotin---[acetyl-CoA-carboxylase] ligase: MI149_08360.
* Biotinyl-5'-AMP <=> Holo-[carboxylase]. Biotinyl-5'-AMP + Apo-[carboxylase] <=> AMP + Holo-[carboxylase] (R05145, EC 6.3.4.15). Catalysed by BirA family transcriptional regulator, biotin operon repressor / biotin---[acetyl-CoA-carboxylase] ligase: MI149_08360.
* 1-Hydroxy-2-naphthoate <=> 1-Hydroxy-2-naphthaldehyde. 1-Hydroxy-2-naphthaldehyde + NAD+ + H2O <=> 1-Hydroxy-2-naphthoate + NADH + H+ (R05649, EC 1.2.1.-). Catalysed by aldehyde dehydrogenase: MI149_00680.
* 1-Hydroxy-2-naphthaldehyde <=> cis-4-(1'-Hydroxynaphth-2'-yl)-2-oxobut-3-enoate. cis-4-(1'-Hydroxynaphth-2'-yl)-2-oxobut-3-enoate + H2O <=> 1-Hydroxy-2-naphthaldehyde + Pyruvate (R05648, EC 4.1.2.-). Catalysed by hydratase-aldolase: MI149_00650.
* (S)-Allantoin <=> (R)(-)-Allantoin (R03925, EC 5.1.99.3). Catalysed by allantoin racemase: MI149_17250, MI149_26705.
* Urea <=> Urea-1-carboxylate. ATP + Urea + HCO3- <=> ADP + Orthophosphate + Urea-1-carboxylate (R00774, EC 6.3.4.6). Catalysed by urea/guanidine carboxylase: MI149_19230.
* Urea <=> HCO3-. Urea + 2 H2O <=> HCO3- + 2 Ammonia (R13420, EC 3.5.1.5). Catalysed by urease subunit alpha: MI149_17010; urease subunit beta: MI149_17015; urease subunit gamma: MI149_17020.
* HCO3- <=> CO2. HCO3- + H+ <=> CO2 + H2O (R10092, EC 4.2.1.1). Catalysed by carbonic anhydrase: MI149_13210, MI149_20100, MI149_26480.
* ADP-glucose <=> alpha-Maltose 1-phosphate. ADP-glucose + D-Glucose 1-phosphate <=> ADP + alpha-Maltose 1-phosphate (R11530, EC 2.4.1.342). Catalysed by alpha-maltose-1-phosphate synthase: glgA (MI149_23140).
* alpha-Maltose 1-phosphate <=> Amylose. alpha-Maltose 1-phosphate + Amylose(n) <=> Orthophosphate + Amylose(n+2) (R09994, EC 2.4.99.16). Catalysed by starch synthase (maltosyl-transferring): MI149_22205.
* Starch <=> Dextrin. Starch <=> Dextrin + Maltose (R02112, EC 3.2.1.133). Catalysed by cyclomaltodextrinase / maltogenic alpha-amylase / neopullulanase: MI149_16835.
* Cyclomaltodextrin <=> Maltodextrin. Cyclomaltodextrin + H2O <=> Maltodextrin (R03122, EC 3.2.1.54). Catalysed by cyclomaltodextrinase / maltogenic alpha-amylase / neopullulanase: MI149_16835.
* Maltodextrin <=> Maltose. Maltodextrin + H2O <=> Maltose (R11262, EC 3.2.1.133). Catalysed by cyclomaltodextrinase / maltogenic alpha-amylase / neopullulanase: MI149_16835.
* Maltose <=> D-Glucose. Maltose + H2O <=> 2 D-Glucose (R00028, EC 3.2.1.20). Catalysed by alpha-glucosidase: MI149_20825.
* Maltose <=> D-Glucose. Amylose + n D-Glucose <=> n Maltose (R05196, EC 2.4.1.25). Catalysed by 4-alpha-glucanotransferase: malQ.
* Maltose <=> alpha-Maltose 1-phosphate. ATP + Maltose <=> ADP + alpha-Maltose 1-phosphate (R09945, EC 2.7.1.175). Catalysed by maltokinase: MI149_01105, MI149_02110.
* 4a-Hydroxytetrahydrobiopterin <=> Dihydrobiopterin. 4a-Hydroxytetrahydrobiopterin <=> Dihydrobiopterin + H2O (R04734, EC 4.2.1.96). Catalysed by 4a-hydroxytetrahydrobiopterin dehydratase: MI149_07075.
* Tetrahydrobiopterin <=> 7,8-Dihydrobiopterin. Tetrahydrobiopterin + NADP+ <=> 7,8-Dihydrobiopterin + NADPH + H+ (R11765, EC 1.5.1.3). Catalysed by dihydrofolate reductase: MI149_12110.
* Tyramine <=> 4-Hydroxyphenylacetaldehyde. Tyramine + H2O + Oxygen <=> 4-Hydroxyphenylacetaldehyde + Ammonia + Hydrogen peroxide (R02382, EC 1.4.3.21, 1.4.3.4). Catalysed by monoamine oxidase: MI149_09170, MI149_20720, MI149_27525; primary-amine oxidase: MI149_11430.
* Trehalose dimycolate <=> Mycolic acid. Trehalose dimycolate + H2O <=> Mycolic acid + Trehalose monomycolate (R13279). Catalysed by trehalose dimycolate hydrolase: MI149_23375; trehalose dimycolate hydrolase: MI149_10435.
* 1,3-Diaminopropane <=> 3-Aminopropanal. 1,3-Diaminopropane + Oxygen + H2O <=> 3-Aminopropanal + Ammonia + Hydrogen peroxide (R03139, EC 1.4.3.21). Catalysed by primary-amine oxidase: MI149_11430.
* Ectoine <=> 5-Hydroxyectoine. Ectoine + 2-Oxoglutarate + Oxygen <=> 5-Hydroxyectoine + Succinate + CO2 (R08050, EC 1.14.11.55). Catalysed by ectoine hydroxylase: thpD (MI149_06355).
* Reduced FMN <=> Dimethylbenzimidazole. Reduced FMN + Oxygen <=> Dimethylbenzimidazole + D-Erythrose 4-phosphate + H2O (R09083, EC 1.13.11.79). Catalysed by 5,6-dimethylbenzimidazole synthase: bluB (MI149_09160).
* S-(Hydroxymethyl)glutathione <=> S-Formylglutathione. S-(Hydroxymethyl)glutathione + NAD+ <=> S-Formylglutathione + NADH + H+ (R06983, EC 1.1.1.284). Catalysed by S-(hydroxymethyl)glutathione dehydrogenase / alcohol dehydrogenase: MI149_25760.
* Methylamine <=> N-Methyl-L-glutamate. Methylamine + L-Glutamate <=> Ammonia + N-Methyl-L-glutamate (R01586, EC 2.1.1.21). Catalysed by methylamine---glutamate N-methyltransferase subunit A: MI149_27270; methylamine---glutamate N-methyltransferase subunit B: MI149_27275; methylamine---glutamate N-methyltransferase subunit C: MI149_27280.
* Molybdoenzyme molybdenum cofactor <=> Guanylyl molybdenum cofactor. Molybdoenzyme molybdenum cofactor + GTP <=> Guanylyl molybdenum cofactor + Diphosphate (R11581, EC 2.7.7.77). Catalysed by molybdenum cofactor guanylyltransferase: MI149_20490.
* Dopamine <=> 3,4-Dihydroxyphenylacetaldehyde. Dopamine + H2O + Oxygen <=> 3,4-Dihydroxyphenylacetaldehyde + Ammonia + Hydrogen peroxide (R04300, EC 1.4.3.21, 1.4.3.4). Catalysed by monoamine oxidase: MI149_09170, MI149_20720, MI149_27525; primary-amine oxidase: MI149_11430.
* Dopamine <=> 3-Methoxytyramine. S-Adenosyl-L-methionine + Dopamine <=> S-Adenosyl-L-homocysteine + 3-Methoxytyramine (R04301, EC 2.1.1.6). Catalysed by catechol O-methyltransferase: MI149_23845.
* 3-Methoxytyramine <=> 3-Methoxy-4-hydroxyphenylacetaldehyde. 3-Methoxytyramine + H2O + Oxygen <=> 3-Methoxy-4-hydroxyphenylacetaldehyde + Hydrogen peroxide + Ammonia (R04890, EC 1.4.3.4). Catalysed by monoamine oxidase: MI149_09170, MI149_20720, MI149_27525.
* Homovanillate <=> 3,4-Dihydroxyphenylacetate. S-Adenosyl-L-methionine + 3,4-Dihydroxyphenylacetate <=> S-Adenosyl-L-homocysteine + Homovanillate (R03304, EC 2.1.1.6). Catalysed by catechol O-methyltransferase: MI149_23845.
* 5-Oxoproline <=> L-Glutamate. ATP + 5-Oxoproline + 2 H2O <=> ADP + Orthophosphate + L-Glutamate (R00251, EC 3.5.2.9). Catalysed by 5-oxoprolinase (ATP-hydrolysing) subunit A: MI149_26415.
* Propanoate <=> Propanoyl-CoA. ATP + Propanoate + CoA <=> AMP + Diphosphate + Propanoyl-CoA (R00925, EC 6.2.1.1, 6.2.1.17). Catalysed by acetyl-CoA synthetase: acsA, acs; propionyl-CoA synthetase: MI149_24310.
* Propanoate <=> Propanoyl phosphate. ATP + Propanoate <=> ADP + Propanoyl phosphate (R01353, EC 2.7.2.1). Catalysed by acetate kinase: MI149_03545.
* D-Galactosamine 6-phosphate <=> D-Tagatose 6-phosphate. D-Galactosamine 6-phosphate + H2O <=> D-Tagatose 6-phosphate + Ammonia (R08365, EC 3.5.99.-). Catalysed by D-galactosamine 6-phosphate deaminase/isomerase: MI149_15310.
* D-Tagatose 6-phosphate <=> D-Tagatose 1,6-bisphosphate. D-Tagatose 6-phosphate + ATP <=> D-Tagatose 1,6-bisphosphate + ADP (R03236, EC 2.7.1.11). Catalysed by 6-phosphofructokinase 2: MI149_12720; ATP-dependent phosphofructokinase / diphosphate-dependent phosphofructokinase: MI149_09410.
* D-Tagatose 1,6-bisphosphate <=> D-Glyceraldehyde 3-phosphate. D-Tagatose 1,6-bisphosphate <=> Glycerone phosphate + D-Glyceraldehyde 3-phosphate (R01069, EC 4.1.2.40). Catalysed by D-tagatose-1,6-bisphosphate aldolase subunit GatZ/KbaZ: MI149_15315.
* D-Tagatose 6-phosphate <=> D-Tagatose 1,6-bisphosphate. CTP + D-Tagatose 6-phosphate <=> CDP + D-Tagatose 1,6-bisphosphate (R03237, EC 2.7.1.11). Catalysed by 6-phosphofructokinase 2: MI149_12720.
* D-Tagatose 6-phosphate <=> D-Tagatose 1,6-bisphosphate. UTP + D-Tagatose 6-phosphate <=> UDP + D-Tagatose 1,6-bisphosphate (R03238, EC 2.7.1.11). Catalysed by 6-phosphofructokinase 2: MI149_12720.
* D-Tagatose 6-phosphate <=> D-Tagatose 1,6-bisphosphate. ITP + D-Tagatose 6-phosphate <=> IDP + D-Tagatose 1,6-bisphosphate (R03239, EC 2.7.1.11). Catalysed by 6-phosphofructokinase 2: MI149_12720.
* myo-Inositol 4-phosphate <=> myo-Inositol. myo-Inositol 4-phosphate + H2O <=> myo-Inositol + Orthophosphate (R01186, EC 3.1.3.25). Catalysed by myo-inositol-1(or 4)-monophosphatase: MI149_12450, MI149_14660.
* Glycerone <=> Glycerone phosphate. Phosphoenolpyruvate + Glycerone <=> Pyruvate + Glycerone phosphate (R01012, EC 2.7.1.121). Catalysed by phosphoenolpyruvate---glycerone phosphotransferase subunit DhaK: dhaK (MI149_09395); phosphoenolpyruvate---glycerone phosphotransferase subunit DhaL: dhaL (MI149_09400); phosphoenolpyruvate---glycerone phosphotransferase subunit DhaM: dhaM (MI149_09405).
* N-Carbamoylputrescine <=> Putrescine. N-Carbamoylputrescine + H2O <=> Putrescine + CO2 + Ammonia (R01152, EC 3.5.1.53). Catalysed by N-carbamoylputrescine amidase: MI149_00315.
* 4-Aminobutyraldehyde <=> 4-Aminobutanoate. 4-Aminobutyraldehyde + NADP+ + H2O <=> 4-Aminobutanoate + NADPH + H+ (R01986, EC 1.2.1.3). Catalysed by aldehyde dehydrogenase (NAD+): MI149_01480, MI149_02045, MI149_15460, MI149_16915, MI149_17410, MI149_19345, MI149_21760, MI149_22020, MI149_23730, MI149_25050, MI149_25725.
* 4-Aminobutyraldehyde <=> 4-Aminobutanoate. 4-Aminobutyraldehyde + NAD+ + H2O <=> 4-Aminobutanoate + NADH + H+ (R02549, EC 1.2.1.3). Catalysed by aldehyde dehydrogenase (NAD+): MI149_01480, MI149_02045, MI149_15460, MI149_16915, MI149_17410, MI149_19345, MI149_21760, MI149_22020, MI149_23730, MI149_25050, MI149_25725.
* N-Methylputrescine <=> 1-Methylpyrrolinium. N-Methylputrescine + Oxygen + H+ <=> 1-Methylpyrrolinium + Hydrogen peroxide + Ammonia (R04027, EC 1.4.3.21). Catalysed by primary-amine oxidase: MI149_11430.
* L-Noradrenaline <=> 3,4-Dihydroxymandelaldehyde. L-Noradrenaline + H2O + Oxygen <=> 3,4-Dihydroxymandelaldehyde + Ammonia + Hydrogen peroxide (R02532, EC 1.4.3.4). Catalysed by monoamine oxidase: MI149_09170, MI149_20720, MI149_27525.
* 3,4-Dihydroxymandelaldehyde <=> L-Adrenaline. L-Adrenaline + H2O + Oxygen <=> 3,4-Dihydroxymandelaldehyde + Methylamine + Hydrogen peroxide (R02919, EC 1.4.3.4). Catalysed by monoamine oxidase: MI149_09170, MI149_20720, MI149_27525.
* L-Adrenaline <=> L-Metanephrine. S-Adenosyl-L-methionine + L-Adrenaline <=> S-Adenosyl-L-homocysteine + L-Metanephrine (R02920, EC 2.1.1.6). Catalysed by catechol O-methyltransferase: MI149_23845.
* L-Metanephrine <=> 3-Methoxy-4-hydroxyphenylglycolaldehyde. L-Metanephrine + H2O + Oxygen <=> 3-Methoxy-4-hydroxyphenylglycolaldehyde + Hydrogen peroxide + Methylamine (R04894, EC 1.4.3.4). Catalysed by monoamine oxidase: MI149_09170, MI149_20720, MI149_27525.
* 3,4-Dihydroxymandelaldehyde <=> 3,4-Dihydroxyphenylethyleneglycol. 3,4-Dihydroxyphenylethyleneglycol + NAD+ <=> 3,4-Dihydroxymandelaldehyde + NADH + H+ (R04880, EC 1.1.1.1). Catalysed by alcohol dehydrogenase: MI149_02750; S-(hydroxymethyl)glutathione dehydrogenase / alcohol dehydrogenase: MI149_25760; alcohol dehydrogenase, propanol-preferring: MI149_16945, adhP.
* 3,4-Dihydroxyphenylethyleneglycol <=> 3-Methoxy-4-hydroxyphenylethyleneglycol. S-Adenosyl-L-methionine + 3,4-Dihydroxyphenylethyleneglycol <=> S-Adenosyl-L-homocysteine + 3-Methoxy-4-hydroxyphenylethyleneglycol (R04881, EC 2.1.1.6). Catalysed by catechol O-methyltransferase: MI149_23845.
* 3,4-Dihydroxymandelate <=> 3-Methoxy-4-hydroxymandelate. S-Adenosyl-L-methionine + 3,4-Dihydroxymandelate <=> S-Adenosyl-L-homocysteine + 3-Methoxy-4-hydroxymandelate (R04887, EC 2.1.1.6). Catalysed by catechol O-methyltransferase: MI149_23845.
* L-Noradrenaline <=> L-Normetanephrine. S-Adenosyl-L-methionine + L-Noradrenaline <=> S-Adenosyl-L-homocysteine + L-Normetanephrine (R02534, EC 2.1.1.6). Catalysed by catechol O-methyltransferase: MI149_23845.
* L-Normetanephrine <=> 3-Methoxy-4-hydroxyphenylglycolaldehyde. L-Normetanephrine + H2O + Oxygen <=> 3-Methoxy-4-hydroxyphenylglycolaldehyde + Ammonia + Hydrogen peroxide (R04893, EC 1.4.3.4). Catalysed by monoamine oxidase: MI149_09170, MI149_20720, MI149_27525.
* Creatinine <=> Creatine. Creatinine + H2O <=> Creatine (R01884, EC 3.5.2.10). Catalysed by creatinine amidohydrolase: MI149_20215, MI149_24620.
* Creatinine <=> N-Methylhydantoin. Creatinine + H2O <=> N-Methylhydantoin + Ammonia (R02922, EC 3.5.4.21). Catalysed by cytosine/creatinine deaminase: MI149_20775.
* L-Glutamate 5-semialdehyde <=> L-Glutamate. L-Glutamate 5-semialdehyde + NAD+ + H2O <=> L-Glutamate + NADH + H+ (R00245, EC 1.2.1.88). Catalysed by 1-pyrroline-5-carboxylate dehydrogenase: pruA.
* 3'-Phosphoadenylyl sulfate <=> Adenylyl sulfate. 3'-Phosphoadenylyl sulfate + H2O <=> Adenylyl sulfate + Orthophosphate (R00508, EC 3.1.3.7). Catalysed by 3'(2'), 5'-bisphosphate nucleotidase: MI149_18600, MI149_22620; bifunctional oligoribonuclease and PAP phosphatase NrnA: MI149_11880.
* UDP-L-arabinose <=> UDP-L-arabinofuranose (R09009, EC 5.4.99.9). Catalysed by UDP-galactopyranose mutase: glf.
* Raffinose <=> Sucrose. Raffinose + H2O <=> D-Galactose + Sucrose (R01103, EC 3.2.1.22). Catalysed by alpha-galactosidase: melA (MI149_15295).
* Melibiose <=> D-Glucose. Melibiose + H2O <=> D-Galactose + D-Glucose (R01101, EC 3.2.1.22). Catalysed by alpha-galactosidase: melA.
* D-Gal alpha 1->6D-Gal alpha 1->6D-Glucose <=> D-Galactose. D-Gal alpha 1->6D-Gal alpha 1->6D-Glucose + H2O <=> D-Galactose + Melibiose (R05549, EC 3.2.1.22). Catalysed by alpha-galactosidase: melA.
* Raffinose <=> Stachyose. Stachyose + H2O <=> Raffinose + D-Galactose (R03634, EC 3.2.1.22). Catalysed by alpha-galactosidase: melA.
* sn-Glycerol 3-phosphate <=> Glycerol. sn-Glycerol 3-phosphate + H2O <=> Glycerol + Orthophosphate (R00841, EC 3.1.3.21). Catalysed by glycerol-1-phosphatase: MI149_10830, MI149_17840.
* sn-Glycerol 3-phosphate <=> Glycerone phosphate. sn-Glycerol 3-phosphate + NAD+ <=> Glycerone phosphate + NADH + H+ (R00842, EC 1.1.1.94). Catalysed by glycerol-3-phosphate dehydrogenase (NAD(P)+): MI149_04750, MI149_11015.
* sn-Glycerol 3-phosphate <=> Glycerone phosphate. sn-Glycerol 3-phosphate + NADP+ <=> Glycerone phosphate + NADPH + H+ (R00844, EC 1.1.1.94). Catalysed by glycerol-3-phosphate dehydrogenase (NAD(P)+): MI149_04750, MI149_11015.
* sn-Glycerol 3-phosphate <=> Glycerol. ATP + Glycerol <=> ADP + sn-Glycerol 3-phosphate (R00847, EC 2.7.1.30). Catalysed by glycerol kinase: MI149_11755, glpK (MI149_27140).
* sn-Glycerol 3-phosphate <=> Glycerone phosphate. sn-Glycerol 3-phosphate + FAD <=> Glycerone phosphate + FADH2 (R00848, EC 1.1.5.3). Catalysed by glycerol-3-phosphate dehydrogenase: MI149_07990, MI149_11750, MI149_19465.
* Acylglycerone phosphate <=> O-Alkylglycerone phosphate. Acylglycerone phosphate + Long-chain alcohol <=> O-Alkylglycerone phosphate + Long-chain acid anion (R04311, EC 2.5.1.26). Catalysed by alkyldihydroxyacetonephosphate synthase: MI149_19475.
* 1,2-Diacyl-sn-glycerol <=> Phosphatidate. ATP + 1,2-Diacyl-sn-glycerol <=> ADP + Phosphatidate (R02240, EC 2.7.1.107). Catalysed by diacylglycerol kinase (ATP): MI149_19480.
* N-Acetyl-D-glucosamine 6-phosphate <=> D-Glucosamine 6-phosphate. N-Acetyl-D-glucosamine 6-phosphate + H2O <=> D-Glucosamine 6-phosphate + Acetate (R02059, EC 3.5.1.25). Catalysed by N-acetylglucosamine-6-phosphate deacetylase: nagA (MI149_28455).
* Lactosylceramide <=> Globotriaosylceramide. H2O + Globotriaosylceramide <=> D-Galactose + Lactosylceramide (R05961, EC 3.2.1.22). Catalysed by alpha-galactosidase: melA.
* CDP-diacylglycerol <=> Phosphatidylglycerophosphate. CDP-diacylglycerol + sn-Glycerol 3-phosphate <=> CMP + Phosphatidylglycerophosphate (R01801, EC 2.7.8.5). Catalysed by CDP-diacylglycerol---glycerol-3-phosphate 3-phosphatidyltransferase: pgsA (MI149_12190).
* CDP-diacylglycerol + Phosphatidylglycerol <=> Cardiolipin. Phosphatidylglycerol + CDP-diacylglycerol <=> Cardiolipin + CMP (R02030, EC 2.7.8.41). Catalysed by cardiolipin synthase (CMP-forming): MI149_17135.
* D-Glucose 6-phosphate <=> D-Glucose. ATP + D-Glucose <=> ADP + D-Glucose 6-phosphate (R00299, EC 2.7.1.2). Catalysed by glucokinase: MI149_05615.
* D-Glucose 6-phosphate <=> D-Fructose 6-phosphate (R00771, EC 5.3.1.9). Catalysed by glucose-6-phosphate isomerase: pgi.
* D-Glucose 6-phosphate <=> 1D-myo-Inositol 3-phosphate (R07324, EC 5.5.1.4). Catalysed by myo-inositol-1-phosphate synthase: MI149_29030.
* D-Ornithine <=> D-Arginine. D-Arginine + H2O <=> D-Ornithine + Urea (R02458, EC 3.5.3.10). Catalysed by guanidinobutyrase / D-arginase: speB (MI149_24605).
* Glutathione <=> Cys-Gly. Glutathione + H2O <=> Cys-Gly + L-Glutamate (R00494, EC 3.4.19.13). Catalysed by gamma-glutamyltranspeptidase / glutathione hydrolase: MI149_07805.
* Cys-Gly <=> Glycine + L-Cysteine. Cys-Gly + H2O <=> L-Cysteine + Glycine (R00899, EC 3.4.11.1, 3.4.11.2). Catalysed by leucyl aminopeptidase: MI149_19075; aminopeptidase N: pepN (MI149_20795).
* Glutathione <=> (5-L-Glutamyl)-L-amino acid. Glutathione + L-Amino acid <=> Cys-Gly + (5-L-Glutamyl)-L-amino acid (R01262, EC 2.3.2.2). Catalysed by gamma-glutamyltranspeptidase / glutathione hydrolase: MI149_07805.
* R-S-Glutathione <=> R-S-Cysteinylglycine. R-S-Glutathione + H2O <=> R-S-Cysteinylglycine + L-Glutamate (R03916, EC 2.3.2.2). Catalysed by gamma-glutamyltranspeptidase / glutathione hydrolase: MI149_07805.
* R-S-Cysteinylglycine <=> S-Substituted L-cysteine. R-S-Cysteinylglycine + H2O <=> S-Substituted L-cysteine + Glycine (R04951, EC 3.4.11.1, 3.4.11.2). Catalysed by leucyl aminopeptidase: MI149_19075; aminopeptidase N: pepN.
* Glutathione disulfide <=> Glutathione. Hydrogen peroxide + 2 Glutathione <=> Glutathione disulfide + 2 H2O (R00274, EC 1.11.1.9). Catalysed by glutathione peroxidase: MI149_25510.
* Nitroalkane <=> Nitrite. Ethylnitronate + Oxygen + Reduced FMN <=> Acetaldehyde + Nitrite + FMN + H2O (R00025, EC 1.13.12.16). Catalysed by nitronate monooxygenase: MI149_11985, MI149_19380.
* Peptide <=> L-Proline. Peptide + H2O <=> L-Proline + Peptide (R00135, EC 3.4.11.5). Catalysed by proline iminopeptidase: MI149_22665.
* L-Asparagine <=> L-Aspartate. L-Asparagine + H2O <=> L-Aspartate + Ammonia (R00485, EC 3.5.1.1). Catalysed by L-asparaginase: MI149_14365.
* L-Asparagine <=> L-Aspartate. ATP + L-Aspartate + L-Glutamine + H2O <=> AMP + Diphosphate + L-Asparagine + L-Glutamate (R00578, EC 6.3.5.4). Catalysed by asparagine synthase (glutamine-hydrolysing): MI149_11575, asnB (MI149_19015).
* ITP <=> IMP. ITP + H2O <=> IMP + Diphosphate (R00720, EC 3.6.1.66). Catalysed by XTP/dITP diphosphohydrolase: rdgB; nucleoside triphosphate diphosphatase: MI149_23565.
* ITP <=> IDP. ATP + IDP <=> ADP + ITP (R00722, EC 2.7.4.6). Catalysed by nucleoside-diphosphate kinase: ndk.
* Ethanol <=> Acetaldehyde. Ethanol + NADP+ <=> Acetaldehyde + NADPH + H+ (R00746, EC 1.1.1.2). Catalysed by alcohol dehydrogenase (NADP+): MI149_09595.
* Ethanol <=> Acetaldehyde. Ethanol + NAD+ <=> Acetaldehyde + NADH + H+ (R00754, EC 1.1.1.1). Catalysed by alcohol dehydrogenase: MI149_02750; S-(hydroxymethyl)glutathione dehydrogenase / alcohol dehydrogenase: MI149_25760; alcohol dehydrogenase, propanol-preferring: MI149_16945, adhP.
* D-Sorbitol <=> D-Fructose. D-Sorbitol + NAD+ <=> D-Fructose + NADH + H+ (R00875, EC 1.1.1.14). Catalysed by L-iditol 2-dehydrogenase: MI149_02435.
* Dolichyl phosphate D-mannose <=> GDP-mannose + Dolichyl phosphate. GDP-mannose + Dolichyl phosphate <=> GDP + Dolichyl phosphate D-mannose (R01009, EC 2.4.1.83). Catalysed by dolichol-phosphate mannosyltransferase: MI149_15015.
* D-Ribose <=> D-Ribose 5-phosphate. ATP + D-Ribose <=> ADP + D-Ribose 5-phosphate (R01051, EC 2.7.1.15). Catalysed by ribokinase: MI149_20385.
